AGORA2 Corynebacterium argentoratense CNM 46305 c1, a genome-scale metabolic model of Corynebacterium argentoratense CNM 46305 c1: subsystems with one or two reactions

Carbon fixation pathways in prokaryotes
1. 3-Hydroxypropionyl-CoA hydro-lyase (3HPCOAHL)
   3-hydroxypropanoyl-CoA(4-) <=> H2O + acryloyl-CoA(4-)  (cytosol)
   Genes: VE31_RS08110 or VE31_RS04165

Aminobenzoate degradation
1. Acylamide aminohydrolase (BZAMAH), EC 3.5.1.4
   Benzamide + H2O => benzoate + Ammonium  (cytosol)
   Genes: VE31_RS08415

Pyrimidine catabolism
1. DUTP Diphosphatase (DUTPDP), EC 3.6.1.-, 3.6.1.23, 3.6.1.9
   dUTP + H2O => dUMP + H+ + Diphosphate  (cytosol)
   Genes: VE31_RS02520

Nucleotide sugar metabolism
1. Glucose-1-Phosphate Thymidylyltransferase (G1PTT), EC 2.7.7.24
   dTTP + D-Glucose 1-phosphate + H+ => dTDP-glucose(2-) + Diphosphate  (cytosol)
   Genes: VE31_RS01785
2. DTDPglucose 4, 6-Dehydratase (TDPGDH), EC 4.2.1.46
   dTDP-glucose(2-) => dTDP-4-dehydro-6-deoxy-alpha-D-glucose(2-) + H2O  (cytosol)
   Genes: VE31_RS01775

tRNA Charging
1. glutamyl-tRNA reductase (GLUTRR), EC 1.2.1.70
   L-Glutamyl-tRNA(Glu) + H+ + NADPH => L-Glutamate 1-semialdehyde + NADP+ + tRNA (Glu)  (cytosol)
   Genes: VE31_RS01965
2. Glutamyl-tRNA synthetase (GLUTRS), EC 6.1.1.17
   ATP + L-glutamate + tRNA (Glu) => AMP + L-Glutamyl-tRNA(Glu) + Diphosphate  (cytosol)
   Genes: VE31_RS08855

Glyoxylate and dicarboxylate metabolism
1. Glyoxylate Oxidase (GLXO1)
   glyoxylate + H2O + NAD+ => 2 H+ + NADH + oxalate(2-)  (cytosol)
   Genes: VE31_RS05400 or VE31_RS07490

Tetrahydrobiopterin metabolism
1. GTP Cyclohydrolase I (GTPCI), EC 3.5.4.16
   GTP + H2O => 7,8-dihydroneopterin 3-triphosphate(4-) + Formate + H+  (cytosol)
   Genes: VE31_RS08920

Miscellaneous
1. Carboxylic Acid Dissociation (H2CO3D), EC 4.2.1.1
   CO2 + H2O <=> H+ + Bicarbonate  (cytosol)
   Genes: VE31_RS08955

Squalene and cholesterol synthesis
1. Isopentenyl-Diphosphate D-Isomerase (IPDDI), EC 5.3.3.2
   Isopentenyl diphosphate <=> Dimethylallyl diphosphate  (cytosol)
   Genes: VE31_RS03410

Oxidative phosphorylation
1. Inorganic Diphosphatase (PPA), EC 3.6.1.1
   H2O + Diphosphate => H+ + 2 phosphate  (cytosol)
   Genes: VE31_RS06835

Others
1. NADPH protein-disulfide oxidoreductase (PRODTHLOX)
   NADP+ + Protein dithiol <=> H+ + NADPH + Protein disulfide  (cytosol)
   Genes: VE31_RS07625
2. Peptide-methionine thioredoxin-disulfide S-oxidoreductase (TRDOXOX)
   H2O + Peptide-L-methionine + Oxidized thioredoxin <=> Peptide-L-methionine (R)-S-oxide + Reduced thioredoxin  (cytosol)
   Genes: VE31_RS02550

Lipopolysaccharide biosynthesis
1. dTDP-4-dehydrorhamnose reductase, reversible (TDPDRRr), EC 1.1.1.133
   dTDP-4-dehydro-6-deoxy-L-mannose(2-) + H+ + NADPH <=> dTDP-L-rhamnose + NADP+  (cytosol)
   Genes: VE31_RS01780

ROS detoxification
1. hydrogen peroxide reductase (thioredoxin) (THIORDXi), EC 1.11.1.7
   Hydrogen peroxide + Reduced thioredoxin => 2 H2O + Oxidized thioredoxin  (cytosol)
   Genes: VE31_RS07310 or VE31_RS07240
2. Hydrogen-Peroxide:Hydrogen-Peroxide Oxidoreductase Ec:1.11.1.6 (r0010)
   2 Hydrogen peroxide => 2 H2O + O2  (cytosol)
   Genes: VE31_RS07915

Sulfur metabolism
1. Thioredoxin reductase (EC 1.8.1.9) (TRDRr)
   H+ + NADPH + Oxidized thioredoxin <=> NADP+ + Reduced thioredoxin  (cytosol)
   Genes: VE31_RS07315

Bile acid synthesis
1. Xanthosine-5-Phosphate:Ammonia Ligase (AMP-Forming) (r0301), EC 6.3.4.1
   ATP + Ammonium + Xanthosine 5-phosphate => AMP + GMP + 2 H+ + Diphosphate  (cytosol)